Cardiolipin Biosynthesis CL(12:0/i-14:0/17:0/a-21:0) (SMP0620513)

Organism: Rattus norvegicus
Category: Metabolite Pathway / Metabolic
Propagated by homology from SMP0193587

Summary
Cardiolipin (CL) is an important component of the inner mitochondrial membrane where it constitutes about 20% of the total lipid composition. It is essential for the optimal function of numerous enzymes that are involved in mitochondrial energy metabolism (Wikipedia). Cardiolipin biosynthesis occurs mainly in the mitochondria, but there also exists an alternative synthesis route for CDP-diacylglycerol that takes place in the endoplasmic reticulum. This second route may supplement this pathway. All membrane-localized enzymes are coloured dark green in the image. First, dihydroxyacetone phosphate (or glycerone phosphate) from glycolysis is used by the cytosolic enzyme glycerol-3-phosphate dehydrogenase [NAD(+)] to synthesize sn-glycerol 3-phosphate. Second, the mitochondrial outer membrane enzyme glycerol-3-phosphate acyltransferase esterifies an acyl-group to the sn-1 position of sn-glycerol 3-phosphate to form 1-acyl-sn-glycerol 3-phosphate (lysophosphatidic acid or LPA). Third, the enzyme 1-acyl-sn-glycerol-3-phosphate acyltransferase converts LPA into phosphatidic acid (PA or 1,2-diacyl-sn-glycerol 3-phosphate) by esterifying an acyl-group to the sn-2 position of the glycerol backbone. PA is then transferred to the inner mitochondrial membrane to continue cardiolipin synthesis. Fourth, magnesium-dependent phosphatidate cytidylyltransferase catalyzes the conversion of PA into CDP-diacylglycerol. Fifth, CDP-diacylglycerol--glycerol-3-phosphate 3-phosphatidyltransferase synthesizes phosphatidylglycerophosphate (PGP). Sixth, phosphatidylglycerophosphatase and protein-tyrosine phosphatase dephosphorylates PGP to form phosphatidylglycerol (PG). Last, cardiolipin synthase catalyzes the synthesis of cardiolipin by transferring a phosphatidyl group from a second CDP-diacylglycerol to PG. It requires a divalent metal cation cofactor.

References
PMID 15057822, PMID 22673903, PMID 15489334, PMID 15632090